# Cardiolipin Biosynthesis CL(a-13:0/a-15:0/i-14:0/18:2(9Z,11Z))[rac] (SMP0360285)

Organism: Homo sapiens
Category: Metabolite Pathway / Metabolic

## Reactions among these elements
1. Dihydroxyacetone phosphate + NADH => Glycerol 3-phosphate + NAD; enzyme: Glycerol-3-phosphate dehydrogenase [NAD(+)], cytoplasmic (GPD1)
2. Anteisotridecanoyl-CoA + Glycerol 3-phosphate => Coenzyme A + LysoPA(a-13:0/0:0); enzyme: Glycerol-3-phosphate acyltransferase (GPAM)
3. LysoPA(a-13:0/0:0) + Anteisopentadecanoyl-CoA => PA(a-13:0/a-15:0) + Coenzyme A; enzyme: 1-Acyl-sn-glycerol-3-phosphate acyltransferase epsilon (AGPAT5)
4. Cytidine triphosphate + PA(a-13:0/a-15:0) => Pyrophosphate + CDP-DG(a-13:0/a-15:0); enzyme: Phosphatidate cytidylyltransferase 2 (CDS2)
5. CDP-DG(a-13:0/a-15:0) + Glycerol 3-phosphate => PGP(a-13:0/a-15:0) + Cytidine monophosphate; enzyme: CDP-diacylglycerol--glycerol-3-phosphate 3-phosphatidyltransferase, mitochondrial (PGS1)

## Proteins
Glycerol-3-phosphate dehydrogenase [NAD(+)], cytoplasmic (GPD1, P21695); 1-Acyl-sn-glycerol-3-phosphate acyltransferase epsilon (AGPAT5, Q9NUQ2); Phosphatidate cytidylyltransferase 2 (CDS2, O95674); CDP-diacylglycerol--glycerol-3-phosphate 3-phosphatidyltransferase, mitochondrial (PGS1, Q32NB8); Phosphatidylglycerophosphatase and protein-tyrosine phosphatase 1 (PTPMT1, Q8WUK0); Cardiolipin synthase (CRLS1, Q9UJA2); Glycerol-3-phosphate acyltransferase

## Genes in the diagram
GPAM

## Metabolites
Anteisopentadecanoyl-CoA; Anteisotridecanoyl-CoA; CDP-DG(a-13:0/a-15:0); CDP-DG(i-14:0/18:2(9Z,11Z)); Coenzyme A; Cytidine monophosphate; Cytidine triphosphate; Dihydroxyacetone phosphate; Glycerol 3-phosphate; Hydrogen Ion; LysoPA(a-13:0/0:0); NAD; NADH; PA(a-13:0/a-15:0); PG(16:0/16:0); PGP(a-13:0/a-15:0); Phosphate; Pyrophosphate; Water

## Summary
Cardiolipin (CL) is an important component of the inner mitochondrial membrane where it constitutes about 20% of the total lipid composition. It is essential for the optimal function of numerous enzymes that are involved in mitochondrial energy metabolism (Wikipedia). Cardiolipin biosynthesis occurs mainly in the mitochondria, but there also exists an alternative synthesis route for CDP-diacylglycerol that takes place in the endoplasmic reticulum. This second route may supplement this pathway. All membrane-localized enzymes are coloured dark green in the image. First, dihydroxyacetone phosphate (or glycerone phosphate) from glycolysis is used by the cytosolic enzyme glycerol-3-phosphate dehydrogenase [NAD(+)] to synthesize sn-glycerol 3-phosphate. Second, the mitochondrial outer membrane enzyme glycerol-3-phosphate acyltransferase esterifies an acyl-group to the sn-1 position of sn-glycerol 3-phosphate to form 1-acyl-sn-glycerol 3-phosphate (lysophosphatidic acid or LPA). Third, the enzyme 1-acyl-sn-glycerol-3-phosphate acyltransferase converts LPA into phosphatidic acid (PA or 1,2-diacyl-sn-glycerol 3-phosphate) by esterifying an acyl-group to the sn-2 position of the glycerol backbone. PA is then transferred to the inner mitochondrial membrane to continue cardiolipin synthesis. Fourth, magnesium-dependent phosphatidate cytidylyltransferase catalyzes the conversion of PA into CDP-diacylglycerol. Fifth, CDP-diacylglycerol--glycerol-3-phosphate 3-phosphatidyltransferase synthesizes phosphatidylglycerophosphate (PGP). Sixth, phosphatidylglycerophosphatase and protein-tyrosine phosphatase dephosphorylates PGP to form phosphatidylglycerol (PG). Last, cardiolipin synthase catalyzes the synthesis of cardiolipin by transferring a phosphatidyl group from a second CDP-diacylglycerol to PG. It requires a divalent metal cation cofactor.

## References
PMID 16678169, PMID 21173190, PMID 22409430, PMID 16460752, PMID 24549054, PMID 7772607, PMID 14702039, PMID 17974005